Pathway: Pentose phosphate pathway - Myroides sp. ZB35
KEGG pathway myz00030
Organism: Myroides sp. ZB35 (Prokaryotes > Bacteria > Bacteroidota > Myroides)
Projected from a reference pathway through KEGG orthologs, so not all of it need apply to this organism.
Only part of this genome's gene assignments is listed here.
Class: Metabolism > Carbohydrate metabolism

The pentose phosphate pathway is a process of glucose turnover that produces NADPH as reducing equivalents and pentoses as essential parts of nucleotides. There are two different phases in the pathway. One is irreversible oxidative phase in which glucose-6P is converted to ribulose-5P by oxidative decarboxylation, and NADPH is generated. The other is reversible non-oxidative phase in which phosphorylated sugars are interconverted to generate xylulose-5P, ribulose-5P, and ribose-5P. Phosphoribosyl pyrophosphate (PRPP) formed from ribose-5P is an activated compound used in the biosynthesis of histidine and purine/pyrimidine nucleotides. This pathway map also shows the Entner-Doudoroff pathway where 6-P-gluconate is dehydrated and then cleaved into pyruvate and glyceraldehyde-3P.

Pentose phosphate pathway, non-oxidative phase, fructose-6P => ribose-5P (module M00007, complete in this genome)
1) D-Fructose 6-phosphate + D-Glyceraldehyde 3-phosphate <=> D-Erythrose 4-phosphate + D-Xylulose 5-phosphate (R01067, EC 2.2.1.1). Catalysed by transketolase: BK054_01145, BK054_01150.
2) D-Erythrose 4-phosphate + D-Fructose 6-phosphate <=> Sedoheptulose 7-phosphate + D-Glyceraldehyde 3-phosphate. Sedoheptulose 7-phosphate + D-Glyceraldehyde 3-phosphate <=> D-Erythrose 4-phosphate + D-Fructose 6-phosphate (R08575, EC 2.2.1.2). Catalysed by transaldolase: BK054_13700.
3) Sedoheptulose 7-phosphate + D-Glyceraldehyde 3-phosphate <=> D-Ribose 5-phosphate + D-Xylulose 5-phosphate (R01641, EC 2.2.1.1). Catalysed by transketolase: BK054_01145, BK054_01150.
4) D-Xylulose 5-phosphate <=> D-Ribulose 5-phosphate. D-Ribulose 5-phosphate <=> D-Xylulose 5-phosphate (R01529, EC 5.1.3.1). Catalysed by ribulose-phosphate 3-epimerase: BK054_03340.
5) D-Ribulose 5-phosphate <=> D-Ribose 5-phosphate. D-Ribose 5-phosphate <=> D-Ribulose 5-phosphate (R01056, EC 5.3.1.6). Catalysed by ribose 5-phosphate isomerase B: BK054_05215.

Pentose phosphate pathway (Pentose phosphate cycle) (module M00004, partly present)
1) beta-D-Glucose 6-phosphate => D-Glucono-1,5-lactone 6-phosphate. Reaction R02736 or R10907.
2) D-Glucono-1,5-lactone 6-phosphate => 6-Phospho-D-gluconate. Reaction R02035.
3) 6-Phospho-D-gluconate => D-Ribulose 5-phosphate. Reaction R01528 or R10221.
4) D-Ribulose 5-phosphate <=> D-Xylulose 5-phosphate. Reaction R01529 (BK054_03340), as in step 4 of module M00007.
5) From the product of step 3: D-Ribulose 5-phosphate <=> D-Ribose 5-phosphate. Reaction R01056 (BK054_05215), as in step 5 of module M00007.
6) D-Ribose 5-phosphate + D-Xylulose 5-phosphate <=> Sedoheptulose 7-phosphate + D-Glyceraldehyde 3-phosphate. Reaction R01641 (BK054_01145, BK054_01150), as in step 3 of module M00007.
7) Sedoheptulose 7-phosphate + D-Glyceraldehyde 3-phosphate <=> D-Erythrose 4-phosphate + D-Fructose 6-phosphate. Reaction R08575 (BK054_13700), as in step 2 of module M00007.
8) D-Erythrose 4-phosphate + D-Xylulose 5-phosphate <=> D-Fructose 6-phosphate + D-Glyceraldehyde 3-phosphate. Reaction R01067 (BK054_01145, BK054_01150), as in step 1 of module M00007.
9) D-Fructose 6-phosphate <=> alpha-D-Glucose 6-phosphate. alpha-D-Glucose 6-phosphate <=> D-Fructose 6-phosphate (R13199, EC 5.3.1.9). Catalysed by glucose-6-phosphate isomerase: BK054_06220.
10) alpha-D-Glucose 6-phosphate <=> beta-D-Glucose 6-phosphate (R02739, EC 5.3.1.9). Catalysed by glucose-6-phosphate isomerase: BK054_06220.

Formaldehyde assimilation, ribulose monophosphate pathway (module M00345, partly present)
1) D-Ribulose 5-phosphate + Formaldehyde <=> D-arabino-Hex-3-ulose 6-phosphate. Reaction R05338.
2) D-arabino-Hex-3-ulose 6-phosphate <=> D-Fructose 6-phosphate. Reaction R05339.
3) D-Fructose 6-phosphate => D-Fructose 1,6-bisphosphate. ATP + D-Fructose 6-phosphate <=> ADP + D-Fructose 1,6-bisphosphate (R00756, EC 2.7.1.11). Catalysed by 6-phosphofructokinase 1: BK054_12195.
4) D-Fructose 1,6-bisphosphate <=> D-Glyceraldehyde 3-phosphate. D-Fructose 1,6-bisphosphate <=> Glycerone phosphate + D-Glyceraldehyde 3-phosphate (R01068, EC 4.1.2.13). Catalysed by fructose-bisphosphate aldolase, class II: BK054_08585.

Further reactions
  D-Ribose 5-phosphate <=> 5-Phospho-alpha-D-ribose 1-diphosphate. ATP + D-Ribose 5-phosphate <=> AMP + 5-Phospho-alpha-D-ribose 1-diphosphate (R01049, EC 2.7.6.1). Catalysed by ribose-phosphate pyrophosphokinase: BK054_04725.
  D-Fructose 1,6-bisphosphate => D-Fructose 6-phosphate. D-Fructose 1,6-bisphosphate + H2O <=> D-Fructose 6-phosphate + Orthophosphate (R00762, EC 3.1.3.11). Catalysed by fructose-1,6-bisphosphatase I: BK054_06325.
  alpha-D-Glucose 6-phosphate <=> beta-D-Fructose 6-phosphate (R02740, EC 5.3.1.9). Catalysed by glucose-6-phosphate isomerase: BK054_06220.
  D-Glucono-1,5-lactone => D-Gluconic acid. D-Glucono-1,5-lactone + H2O <=> D-Gluconic acid (R01519, EC 3.1.1.17). Catalysed by gluconolactonase: BK054_00500.
  alpha-D-Ribose 1-phosphate <=> D-Ribose 5-phosphate (R01057, EC 5.4.2.2). Catalysed by phosphoglucomutase: BK054_00795.
  2-Deoxy-D-ribose 5-phosphate <=> D-Glyceraldehyde 3-phosphate. 2-Deoxy-D-ribose 5-phosphate <=> D-Glyceraldehyde 3-phosphate + Acetaldehyde (R01066, EC 4.1.2.4). Catalysed by deoxyribose-phosphate aldolase: BK054_08065.

Modules complete in this genome
  PRPP biosynthesis, ribose-5P => PRPP (M00005)
  Pentose phosphate pathway, non-oxidative phase, fructose-6P => ribose-5P (M00007)
